One subsystem of Clostridium_sp_M62 (aitorres2/Analysis-of-Metabolic-Interactions-in-a-Synthetic-Consortium-Including-Butyrogenic-Gut-Microbes), a genome-scale metabolic model of an organism or community that the file does not name: 3 reactions and 2 genes.

1. 4-amino-2-methyl-5-phosphomethylpyrimidine synthetase, EC 4.1.99.17
   H2O + NAD + AIR → 4 H+ + NADH + 2 Formate + 4-Amino-5-phosphomethyl-2-methylpyrimidine  (cytosol)
   Genes: contig_35_209739_211037

2. ATP:4-amino-2-methyl-5-phosphomethylpyrimidine phosphotransferase, EC 2.7.4.7
   H+ + ATP + 4-Amino-5-phosphomethyl-2-methylpyrimidine ⇌ ADP + 4-Amino-2-methyl-5-diphosphomethylpyrimidine  (cytosol)
   Genes: contig_25_111355_110603

3. thiC (gene name), EC 4.1.99.17
   S-Adenosyl-L-methionine + AIR → 2 H+ + Formate + L-Methionine + 4-Amino-5-phosphomethyl-2-methylpyrimidine + 5'-Deoxyadenosine + CO  (cytosol)
   Genes: contig_35_209739_211037

Genes: contig_25_111355_110603, contig_35_209739_211037

Subsystem: 4-amino-2-methyl-5-diphosphomethylpyrimidine biosynthesis